Fatty acid elongation in Cyanobium gracile (strain ATCC 27147 / PCC 6307)
Subsystem of Path2Models BMID000000142603, a genome-scale metabolic model of Cyanobium gracile (strain ATCC 27147 / PCC 6307). It holds 1 reaction and 2 genes.
The model assigns no subsystems; reactions are grouped by the KEGG pathway of their KEGG reaction, so a group may be only a fragment of its pathway. Arrows are two-way because the pipeline did not curate directions.

- H2O + palmitoyl-CoA ⇌ H(+) + palmitate + CoA in the intracellular. Palmitoyl-CoA hydrolase (EC 3.1.2.2, 3.1.2.22), encoded by Cyagr_1291 or Cyagr_1736. KEGG R01274.